One subsystem of 483.52 (emmamglass/Bacterial_Pathogens_GENRE_Database), a genome-scale metabolic model of Neisseria cinerea: 3 reactions and 2 genes.
The model file names no subsystems; reactions are grouped by the subsystem or pathway that their identifiers have in BiGG, VMH, KEGG or MetaCyc, so a group may be only a fragment of its pathway.
Gene identifiers with a prefix, such as ccz:CCALI_00632, appear to be sequence matches in KEGG and can belong to other species.

- AminoDHS => AHBA + H2O + H+ in the cytosol. rxn04448 (EC 4.2.1.144), encoded by ccz:CCALI_00632.
- UDP-kanosamine => UDP-3-ketoglucose in the cytosol. rxn04439, encoded by ccz:CCALI_00632.
- Aminofructose 6-phosphate + ribose-5-phosphate <=> Iminoerythrose 4-phosphate + Sedoheptulose7-phosphate in the cytosol. 1-deoxy-1-imino-D-erythrose 4-phosphate synthase (EC 2.2.1.1), encoded by ncz:NCTC10294_00477.

Subsystem: Biosynthesis of ansamycins